One subsystem of NL_bin_23_pep (JianfengLiu1/Biohydrogen_GEMs_iMeta), a genome-scale metabolic model of an organism or community that the file does not name: 3 reactions and 2 genes.
The model file names no subsystems; reactions are grouped by the subsystem or pathway that their identifiers have in BiGG, VMH, KEGG or MetaCyc, so a group may be only a fragment of its pathway.

reaction | equation | compartment | EC | gene rule | PMID
CAt6 | Calcium [cytosol] + Sodium [extracellular space] <-> Calcium [extracellular space] + Sodium [cytosol] | several | - | - | -
Major Facilitator(MFS) TCDB:2.A.18.6.3 | L-Aspartate [extracellular space] + Sodium [extracellular space] -> L-Aspartate [cytosol] + Sodium [cytosol] | several | - | NL_bin_23_GM000265 | -
Major Facilitator(MFS) TCDB:2.A.1.14.6 | Sodium [extracellular space] + Phosphate [extracellular space] -> Sodium [cytosol] + Phosphate [cytosol] | several | - | NL_bin_23_GM000215 | -

Genes: NL_bin_23_GM000265, NL_bin_23_GM000215

Subsystem: Secondary transporters